AGORA2 Salmonella enterica subsp enterica serovar Agona str 38 O 03: Methane metabolism
Organism: Salmonella enterica subsp enterica serovar Agona str 38 O 03
5 reactions and 6 genes.

reaction | equation | compartment | EC | gene rule | PMID
6-phospho-3-hexuloisomerase | D-arabino-6-Phospho-hex-3-ulose <-> D-Fructose 6-phosphate | cytosol | 5.3.1.27 | SA38_RS12180 or (SA38_RS27320 or WP_001149561.1) | -
alpha,beta-Dihydroxyethyl-TPP:formaldehyde glycolaldehydetransferase | alpha,beta-Dihydroxyethyl-ThDP + formaldehyde <-> glycerone + H+ + Thiamine diphosphate | cytosol | - | WP_000006778.1 | -
D-Xylulose-5-phosphate:formaldehyde glycolaldehydetransferase | formaldehyde + D-xylulose 5-phosphate(2-) <-> glycerone + Glyceraldehyde 3-phosphate | cytosol | - | WP_000006778.1 | -
formaldehyde dehydrogenase | hydroxymethylglutathione + NAD+ <-> S-formylglutathionate(1-) + H+ + NADH | cytosol | 1.1.1, 1.1.1.284 | SA38_RS15300 | -
S-(hydroxymethyl)glutathione:NADP+ oxidoreductase | S-(hydroxymethyl)glutathione(1-) + NADP+ <-> S-formylglutathionate(1-) + H+ + NADPH | cytosol | 1.1.1.284 | WP_000646110.1 or SA38_RS15300 | -